Cardiolipin Biosynthesis CL(18:2(9Z,12Z)/18:3(9Z,12Z,15Z)/18:3(9Z,12Z,15Z)/22:0) (SMP0099756, PW100779)

Organism: Drosophila melanogaster
Category: Metabolic

Reactions and transport:
1. NADH + Dihydroxyacetone phosphate + Hydrogen Ion => NAD + Glycerol 3-phosphate; catalysed by Glycerol-3-phosphate dehydrogenase [NAD(+)], cytoplasmic (Gpdh)
2. Linoleoyl-CoA + Glycerol 3-phosphate => Coenzyme A + LPA(18:2(9Z,12Z)/0:0); catalysed by BcDNA.GH07066 (mino)
3. alpha-Linolenoyl-CoA + LPA(18:2(9Z,12Z)/0:0) => PA(18:2(9Z,12Z)/18:3(9Z,12Z,15Z)) + Coenzyme A; catalysed by 1-acyl-sn-glycerol-3-phosphate acyltransferase (Agpat1)
4. Transport: PA(18:2(9Z,12Z)/18:3(9Z,12Z,15Z)) [Mitochondrial Outer Membrane] => PA(18:2(9Z,12Z)/18:3(9Z,12Z,15Z)) [Mitochondrial Inner Membrane]
5. PA(18:2(9Z,12Z)/18:3(9Z,12Z,15Z)) + Cytidine triphosphate => CDP-DG(18:2(9Z,12Z)/18:3(9Z,12Z,15Z)) + Pyrophosphate; catalysed by Phosphatidate cytidylyltransferase (CdsA-RA); EC 2.7.7.41
6. CDP-DG(18:2(9Z,12Z)/18:3(9Z,12Z,15Z)) + Glycerol 3-phosphate => Cytidine monophosphate + PGP(18:2(9Z,12Z)/18:3(9Z,12Z,15Z)); catalysed by CDP-diacylglycerol--glycerol-3-phosphate 3-phosphatidyltransferase (PL D); EC 2.7.8.5
7. Water + PGP(18:2(9Z,12Z)/18:3(9Z,12Z,15Z)) => PG(18:2(9Z,12Z)/18:3(9Z,12Z,15Z)) + Phosphate; catalysed by Phosphatidylglycerophosphatase and protein-tyrosine phosphatase 1 (PTPMT1)
8. CDP-DG(18:3(9Z,12Z,15Z)/22:0) + PG(18:2(9Z,12Z)/18:3(9Z,12Z,15Z)) => Cytidine monophosphate + CL(18:2(9Z,12Z)/18:3(9Z,12Z,15Z)/18:3(9Z,12Z,15Z)/22:0); catalysed by Probable cardiolipin synthase (CMP-forming) (CLS)

Linked pathways:
Glycolysis via Dihydroxyacetone phosphate

Proteins:
Phosphatidate cytidylyltransferase (CdsA-RA, B6IDT4); BcDNA.GH07066 (mino, Q9Y137); 1-acyl-sn-glycerol-3-phosphate acyltransferase (Agpat1, Q9VYJ4); Glycerol-3-phosphate dehydrogenase [NAD(+)], cytoplasmic (Gpdh, Q9VML0); CDP-diacylglycerol--glycerol-3-phosphate 3-phosphatidyltransferase (PL D, Q9VE36); Phosphatidylglycerophosphatase and protein-tyrosine phosphatase 1 (PTPMT1, Q9VCI6); Probable cardiolipin synthase (CMP-forming) (CLS, Q9VBN4)

Metabolites:
CDP-DG(18:2(9Z,12Z)/18:3(9Z,12Z,15Z)); CDP-DG(18:3(9Z,12Z,15Z)/22:0); CL(18:2(9Z,12Z)/18:3(9Z,12Z,15Z)/18:3(9Z,12Z,15Z)/22:0); Coenzyme A; Cytidine monophosphate; Cytidine triphosphate; Dihydroxyacetone phosphate; Glycerol 3-phosphate; Hydrogen Ion; LPA(18:2(9Z,12Z)/0:0); Linoleoyl-CoA; NAD; NADH; PA(18:2(9Z,12Z)/18:3(9Z,12Z,15Z)); PG(18:2(9Z,12Z)/18:3(9Z,12Z,15Z)); PGP(18:2(9Z,12Z)/18:3(9Z,12Z,15Z)); Phosphate; Pyrophosphate; Water; alpha-Linolenoyl-CoA

Description:
Cardiolipin (CL) is an important component of the inner mitochondrial membrane where it constitutes about 20% of the total lipid composition. It is essential for the optimal function of numerous enzymes that are involved in mitochondrial energy metabolism (Wikipedia). Cardiolipin biosynthesis occurs mainly in the mitochondria, but there also exists an alternative synthesis route for CDP-diacylglycerol that takes place in the endoplasmic reticulum. This second route may supplement this pathway. All membrane-localized enzymes are coloured dark green in the image. First, dihydroxyacetone phosphate (or glycerone phosphate) from glycolysis is used by the cytosolic enzyme glycerol-3-phosphate dehydrogenase [NAD(+)] to synthesize sn-glycerol 3-phosphate. Second, the mitochondrial outer membrane enzyme glycerol-3-phosphate acyltransferase esterifies an acyl-group to the sn-1 position of sn-glycerol 3-phosphate to form 1-acyl-sn-glycerol 3-phosphate (lysophosphatidic acid or LPA). Third, the enzyme 1-acyl-sn-glycerol-3-phosphate acyltransferase converts LPA into phosphatidic acid (PA or 1,2-diacyl-sn-glycerol 3-phosphate) by esterifying an acyl-group to the sn-2 position of the glycerol backbone. PA is then transferred to the inner mitochondrial membrane to continue cardiolipin synthesis. Fourth, magnesium-dependent phosphatidate cytidylyltransferase catalyzes the conversion of PA into CDP-diacylglycerol. Fifth, CDP-diacylglycerol--glycerol-3-phosphate 3-phosphatidyltransferase synthesizes phosphatidylglycerophosphate (PGP). Sixth, phosphatidylglycerophosphatase and protein-tyrosine phosphatase dephosphorylates PGP to form phosphatidylglycerol (PG). Last, cardiolipin synthase catalyzes the synthesis of cardiolipin by transferring a phosphatidyl group from a second CDP-diacylglycerol to PG. It requires a divalent metal cation cofactor.